Cardiolipin Biosynthesis CL(22:5(4Z,7Z,10Z,13Z,16Z)/16:1(9Z)/22:5(4Z,7Z,10Z,13Z,16Z)/20:4(5Z,8Z,11Z,14Z)) (SMP0029850, PW030727)

Organism: Homo sapiens
Category: Metabolic

Description
Cardiolipin (CL) is an important component of the inner mitochondrial membrane where it constitutes about 20% of the total lipid composition. It is essential for the optimal function of numerous enzymes that are involved in mitochondrial energy metabolism. (Wikipedia) Cardiolipin biosynthesis occurs mainly in the mitochondria, but there also exists an alternative synthesis route for CDP-diacylglycerol that takes place in the endoplasmic reticulum. This second route may supplement this pathway. All membrane-localized enzymes are coloured dark green in the image. First, dihydroxyacetone phosphate (or glycerone phosphate) from glycolysis is used by the cytosolic enzyme glycerol-3-phosphate dehydrogenase [NAD(+)] to synthesize sn-glycerol 3-phosphate. Second, the mitochondrial outer membrane enzyme glycerol-3-phosphate acyltransferase esterifies an acyl-group to the sn-1 position of sn-glycerol 3-phosphate to form 1-acyl-sn-glycerol 3-phosphate (lysophosphatidic acid or LPA). Third, the enzyme 1-acyl-sn-glycerol-3-phosphate acyltransferase converts LPA into phosphatidic acid (PA or 1,2-diacyl-sn-glycerol 3-phosphate) by esterifying an acyl-group to the sn-2 position of the glycerol backbone. PA is then transferred to the inner mitochondrial membrane to continue cardiolipin synthesis. Fourth, magnesium-dependent phosphatidate cytidylyltransferase catalyzes the conversion of PA into CDP-diacylglycerol. Fifth, CDP-diacylglycerol--glycerol-3-phosphate 3-phosphatidyltransferase synthesizes phosphatidylglycerophosphate (PGP). Sixth, phosphatidylglycerophosphatase and protein-tyrosine phosphatase dephosphorylates PGP to form phosphatidylglycerol (PG). Last, cardiolipin synthase catalyzes the synthesis of cardiolipin by transferring a phosphatidyl group from a second CDP-diacylglycerol to PG. It requires a divalent metal cation cofactor.

Proteins
Phosphatidate cytidylyltransferase 2 (CDS2, O95674); Cardiolipin synthase (CRLS1, Q9UJA2); CDP-diacylglycerol--glycerol-3-phosphate 3-phosphatidyltransferase, mitochondrial (PGS1, Q32NB8); Glycerol-3-phosphate acyltransferase 1, mitochondrial (GPAM, Q9HCL2); Glycerol-3-phosphate dehydrogenase [NAD(+)], cytoplasmic (GPD1, P21695); Phosphatidylglycerophosphatase and protein-tyrosine phosphatase 1 (PTPMT1, Q8WUK0); 1-acyl-sn-glycerol-3-phosphate acyltransferase epsilon (AGPAT5, Q9NUQ2)

Metabolites
CDP-DG(22:5(4Z,7Z,10Z,13Z,16Z)/16:1(9Z)); CDP-DG(22:5(4Z,7Z,10Z,13Z,16Z)/20:4(5Z,8Z,11Z,14Z)); CL(22:5(4Z,7Z,10Z,13Z,16Z)/16:1(9Z)/22:5(4Z,7Z,10Z,13Z,16Z)/20:4(5Z,8Z,11Z,14Z)); Coenzyme A; Cytidine monophosphate; Cytidine triphosphate; Dihydroxyacetone phosphate; Glycerol 3-phosphate; Hydrogen Ion; LPA(22:5(4Z,7Z,10Z,13Z,16Z)/0:0); NAD; NADH; Osbondoyl-CoA; PA(22:5(4Z,7Z,10Z,13Z,16Z)/16:1(9Z)); PG(22:5(4Z,7Z,10Z,13Z,16Z)/16:1(9Z)); PGP(22:5(4Z,7Z,10Z,13Z,16Z)/16:1(9Z)); Palmitoleyl-CoA; Phosphate; Pyrophosphate; Water

Reactions and transport
1. NADH + Dihydroxyacetone phosphate + Hydrogen Ion => NAD + Glycerol 3-phosphate; catalysed by Glycerol-3-phosphate dehydrogenase [NAD(+)], cytoplasmic (GPD1)
2. Osbondoyl-CoA + Glycerol 3-phosphate => Coenzyme A + LPA(22:5(4Z,7Z,10Z,13Z,16Z)/0:0); catalysed by Glycerol-3-phosphate acyltransferase 1, mitochondrial (GPAM)
3. LPA(22:5(4Z,7Z,10Z,13Z,16Z)/0:0) + Palmitoleyl-CoA => Coenzyme A + PA(22:5(4Z,7Z,10Z,13Z,16Z)/16:1(9Z)); catalysed by 1-acyl-sn-glycerol-3-phosphate acyltransferase epsilon (AGPAT5)
4. Cytidine triphosphate + PA(22:5(4Z,7Z,10Z,13Z,16Z)/16:1(9Z)) => CDP-DG(22:5(4Z,7Z,10Z,13Z,16Z)/16:1(9Z)) + Pyrophosphate; catalysed by Phosphatidate cytidylyltransferase 2 (CDS2); EC 2.7.7.41
5. CDP-DG(22:5(4Z,7Z,10Z,13Z,16Z)/16:1(9Z)) + Glycerol 3-phosphate => Cytidine monophosphate + PGP(22:5(4Z,7Z,10Z,13Z,16Z)/16:1(9Z)); catalysed by CDP-diacylglycerol--glycerol-3-phosphate 3-phosphatidyltransferase, mitochondrial (PGS1); EC 2.7.8.5
6. Water + PGP(22:5(4Z,7Z,10Z,13Z,16Z)/16:1(9Z)) => PG(22:5(4Z,7Z,10Z,13Z,16Z)/16:1(9Z)) + Phosphate; catalysed by Phosphatidylglycerophosphatase and protein-tyrosine phosphatase 1 (PTPMT1)
7. CDP-DG(22:5(4Z,7Z,10Z,13Z,16Z)/20:4(5Z,8Z,11Z,14Z)) + PG(22:5(4Z,7Z,10Z,13Z,16Z)/16:1(9Z)) => Cytidine monophosphate + CL(22:5(4Z,7Z,10Z,13Z,16Z)/16:1(9Z)/22:5(4Z,7Z,10Z,13Z,16Z)/20:4(5Z,8Z,11Z,14Z)); catalysed by Cardiolipin synthase (CRLS1)

Linked pathways
Glycolysis via Dihydroxyacetone phosphate

References
PMID 16678169, PMID 21173190, PMID 22409430, PMID 18238778, PMID 16460752, PMID 24549054, PMID 7772607, PMID 14702039, PMID 17974005